Arginine and Proline Metabolism in Escherichia coli str. K-12 substr. MG1655
Subsystem of E_coli_K12_iJO1366 (ankueken/SCC), a genome-scale metabolic model of Escherichia coli str. K-12 substr. MG1655. It holds 40 reactions and 41 genes.

reaction | equation | compartment | EC | gene rule | PMID
ACODA: acetylornithine deacetylase | N2-Acetyl-L-ornithine + H2O → Acetate + Ornithine | cytosol | 3.5.1.16 | argE [b3957] | -
OCBT: ornithine carbamoyltransferase | Carbamoyl phosphate + Ornithine ⇌ L-Citrulline + H+ + Phosphate | cytosol | 2.1.3.3 | argI [b4254] or argF [b0273] | -
ARGSS: argininosuccinate synthase | L-Aspartate + ATP + L-Citrulline → AMP + N(omega)-(L-Arginino)succinate + H+ + Diphosphate | cytosol | 6.3.4.5 | argG [b3172] | -
ARGSL: argininosuccinate lyase | N(omega)-(L-Arginino)succinate ⇌ L-Arginine + Fumarate | cytosol | 4.3.2.1 | argH [b3960] | -
ARGDC: arginine decarboxylase | L-Arginine + H+ → Agmatine + CO2 | cytosol | 4.1.1.19 | adiA [b4117] | -
AGMT: agmatinase | Agmatine + H2O → Putrescine + Urea | cytosol | 3.5.3.11 | speB [b2937] | -
PTRCTA: Putrescine Transaminase | 2-Oxoglutarate + Putrescine → 4-Aminobutanal + L-Glutamate | cytosol | 2.6.1.29 | patA [b3073] | -
ABUTD: Aminobutyraldehyde dehydrogenase | 4-Aminobutanal + H2O + NAD+ → 4-Aminobutanoate + 2 H+ + NADH | cytosol | 1.2.1.19 | patD [b1444] | -
ABTA: 4-aminobutyrate transaminase | 4-Aminobutanoate + 2-Oxoglutarate → L-Glutamate + Succinic semialdehyde | cytosol | 2.6.1.19 | gabT [b2662] or puuE [b1302] | -
ACGS: N-acetylglutamate synthase | Acetyl-CoA + L-Glutamate → N-Acetyl-L-glutamate + CoA + H+ | cytosol | 2.3.1.1 | argA [b2818] | -
ACGK: acetylglutamate kinase | N-Acetyl-L-glutamate + ATP → N-Acetyl-L-glutamyl 5-phosphate + ADP | cytosol | 2.7.2.8 | argB [b3959] | -
AGPR: N-acetyl-g-glutamyl-phosphate reductase | N-Acetyl-L-glutamate 5-semialdehyde + NADP+ + Phosphate ⇌ N-Acetyl-L-glutamyl 5-phosphate + H+ + NADPH | cytosol | 1.2.1.38 | argC [b3958] | -
ACOTA: acetylornithine transaminase | N2-Acetyl-L-ornithine + 2-Oxoglutarate ⇌ N-Acetyl-L-glutamate 5-semialdehyde + L-Glutamate | cytosol | 2.6.1.11 | astC [b1748] or argD [b3359] | -
NACODA: N-acetylornithine deacetylase | N-Acetyl-L-glutamate 5-semialdehyde + H2O → Acetate + L-Glutamate 5-semialdehyde | cytosol | - | argE [b3957] | -
G5SADs: L-glutamate 5-semialdehyde dehydratase (spontaneous) | L-Glutamate 5-semialdehyde → 1-Pyrroline-5-carboxylate + H+ + H2O | cytosol | - | none (spontaneous) | -
P5CD: 1-pyrroline-5-carboxylate dehydrogenase | 1-Pyrroline-5-carboxylate + 2 H2O + NAD+ → L-Glutamate + H+ + NADH | cytosol | 1.5.1.12 | putA [b1014] | -
GLU5K: glutamate 5-kinase | ATP + L-Glutamate → ADP + L-Glutamate 5-phosphate | cytosol | 2.7.2.11 | proB [b0242] | -
G5SD: glutamate-5-semialdehyde dehydrogenase | L-Glutamate 5-phosphate + H+ + NADPH → L-Glutamate 5-semialdehyde + NADP+ + Phosphate | cytosol | 1.2.1.41 | proA [b0243] | -
P5CR: pyrroline-5-carboxylate reductase | 1-Pyrroline-5-carboxylate + 2 H+ + NADPH → NADP+ + L-Proline | cytosol | 1.5.1.2 | proC [b0386] | -
PROD2: Proline dehydrogenase | FAD + L-Proline → 1-Pyrroline-5-carboxylate + FADH2 + H+ | cytosol | 1.5.99.8 | putA [b1014] | -
GHBDHx: gamma-hydroxybutyrate dehydrogenase (NADH) | H+ + NADH + Succinic semialdehyde ⇌ gamma-hydroxybutyrate + NAD+ | cytosol | 1.1.1.61 | yihU [b3882] | -
SSALx: succinate-semialdehyde dehydrogenase (NAD) | H2O + NAD+ + Succinic semialdehyde → 2 H+ + NADH + Succinate | cytosol | 1.2.1.24 | sad [b1525] | -
SSALy: succinate-semialdehyde dehydrogenase (NADP) | H2O + NADP+ + Succinic semialdehyde → 2 H+ + NADPH + Succinate | cytosol | 1.2.1.16 | gabD [b2661] or sad [b1525] | -
SPMS: spermidine synthase | S-Adenosylmethioninamine + Putrescine → 5-Methylthioadenosine + H+ + Spermidine | cytosol | 2.5.1.16 | speE [b0121] | -
MTAN: methylthioadenosine nucleosidase | 5-Methylthioadenosine + H2O → 5-Methylthio-D-ribose + Adenine | cytosol | 3.2.2.16 | mtn [b0159] | -
GSPMDS: Glutathionylspermidine synthetase | ATP + Reduced glutathione + Spermidine → ADP + Glutathionylspermidine + H+ + Phosphate | cytosol | 6.3.1.8 | gss [b2988] | -
GSPMDA: Glutathionylspermidine amidase | Glutathionylspermidine + H2O → Reduced glutathione + Spermidine | cytosol | 3.5.1.78 | gss [b2988] | -
SPMDAT1: Spermidine acetyltransferase | Acetyl-CoA + Spermidine → N1-Acetylspermidine + CoA + H+ | cytosol | 2.3.1.57 | speG [b1584] | -
SPMDAT2: Spermidine acetyltransferase (N8) | Acetyl-CoA + Spermidine → CoA + H+ + N8-Acetylspermidine | cytosol | 2.3.1.57 | speG [b1584] | -
AST: Arginine succinyltransferase | L-Arginine + Succinyl-CoA → CoA + H+ + N2-Succinyl-L-arginine | cytosol | 2.3.1.109 | astA [b1747] | -
SADH: Succinylarginine dihydrolase | 2 H+ + 2 H2O + N2-Succinyl-L-arginine → CO2 + 2 Ammonium + N2-Succinyl-L-ornithine | cytosol | 2.6.1.69 | astB [b1745] | -
SOTA: Succinylornithine transaminase | 2-Oxoglutarate + N2-Succinyl-L-ornithine → L-Glutamate + N2-Succinyl-L-glutamate 5-semialdehyde | cytosol | 2.6.1.81 | astC [b1748] | -
SGSAD: Succinylglutamic semialdehyde dehydrogenase | H2O + NAD+ + N2-Succinyl-L-glutamate 5-semialdehyde → 2 H+ + NADH + N2-Succinyl-L-glutamate | cytosol | 1.2.1.71 | astD [b1746] | -
SGDS: Succinylglutamate desuccinylase | H2O + N2-Succinyl-L-glutamate → L-Glutamate + Succinate | cytosol | 3.5.1.96 | astE [b1744] | -
ORNDC: Ornithine Decarboxylase | H+ + Ornithine → CO2 + Putrescine | cytosol | 4.1.1.17 | speC [b2965] or speF [b0693] | -
ADMDC: adenosylmethionine decarboxylase | S-Adenosyl-L-methionine + H+ → S-Adenosylmethioninamine + CO2 | cytosol | 4.1.1.50 | speD [b0120] | -
APCS: aminopropylcadaverine synthase | 1,5-Diaminopentane + S-Adenosylmethioninamine → 5-Methylthioadenosine + H+ + N-3-aminopropyl-1,5-diaminopentane | cytosol | 2.5.1.16 | speE [b0121] | -
AMPTASEPG: aminopeptidase (pro-gly) | H2O + L-Prolinylglycine → Glycine + L-Proline | cytosol | 3.4.11.2 | pepA [b4260] or pepD [b0237] or pepB [b2523] or pepN [b0932] | -
ARGDCpp: arginine decarboxylase | L-Arginine + H+ → Agmatine + CO2 | periplasm | 4.1.1.19 | speA [b2938] | -
CBPS: carbamoyl-phosphate synthase (glutamine-hydrolysing) | 2 ATP + L-Glutamine + H2O + Bicarbonate → 2 ADP + Carbamoyl phosphate + L-Glutamate + 2 H+ + Phosphate | cytosol | 6.3.5.5 | carA [b0032] and carB [b0033] | -

Genes: gabT, puuE, patD, argB, argA, argE, astC, argD, speD, speB, argC, pepA, pepD, pepB, pepN, speE, adiA, speA, argH, argG, astA, carA, carB, proA, yihU, proB, gss, mtn, argI, argF, speC, speF, putA, proC, patA, astB, astE, astD, speG, sad, gabD